Methanothermobacter_A_sp_ (MetabioinfomicsLab/Sanguineti_2025_code): map00903
Organism: an organism or community that the file does not name
4 reactions and 1 gene.

- H2O + NADP + 2,5-Dioxopentanoate <-> 2 H+ + NADPH + 2-Oxoglutarate in the cytosol. 2,5-dioxopentanoate:NADP+ 5-oxidoreductase (EC 1.2.1.26), encoded by mca_mca_bin_63425_contig_75396_1886_3250.
- 2 H+ + NADH + beta-Alanine <-> H2O + NAD + 3-Aminopropanal in the cytosol. 3-aminopropanal:NAD+ oxidoreductase (EC 1.2.1.19, 1.5.1.35), encoded by mca_mca_bin_63425_contig_75396_1886_3250.
- H2O + NAD + 4-Aminobutanal -> 2 H+ + NADH + GABA in the cytosol. 4-aminobutanal:NAD+ 1-oxidoreductase (EC 1.2.1.19, 1.5.1.35), encoded by mca_mca_bin_63425_contig_75396_1886_3250.
- H2O + NAD + 4-Trimethylammoniobutanal <-> 2 H+ + NADH + gamma-butyrobetaine in the cytosol. 4-Trimethylammoniobutanal:NAD+ 1-oxidoreductase (EC 1.2.1.47), encoded by mca_mca_bin_63425_contig_75396_1886_3250.